Phosphatidylcholine Biosynthesis PC(20:5(5Z,8Z,11Z,14Z,17Z)/18:1(9Z)) (PW132804)

Organism: Mus musculus
Category: Metabolic
Propagated by homology from PW015644

Summary:
Phosphatidylcholines (PC) are a class of phospholipids that incorporate a phosphocholine headgroup into a diacylglycerol backbone. They are the most abundant phospholipid in eukaryotic cell membranes and has both structural and signalling roles. In eukaryotes, there exist two phosphatidylcholine biosynthesis pathways: the Kennedy pathway and the methylation pathway. The Kennedy pathway begins with the direct phosphorylation of free choline into phosphocholine followed by conversion into CDP-choline and subsequently phosphatidylcholine. It is the major synthesis route in animals. The methylation pathway involves the 3 successive methylations of phosphatidylethanolamine to form phosphatidylcholine. The first reaction of the Kennedy pathway involves the cytosol-localized enzyme choline/ethanolamine kinase catalyzing the conversion of choline into phosphocholine. Second, choline-phosphate cytidylyltransferase, localized to the endoplasmic reticulum membrane, catalyzes the conversion of phosphocholine to CDP-choline. Last, choline/ethanolaminephosphotransferase catalyzes phosphatidylcholine biosynthesis from CDP-choline. It requires either magnesium or manganese ions as cofactors. A parallel Kennedy pathway forms phosphatidylethanolamine from ethanolamine - the only difference being a different enzyme, ethanolamine-phosphate cytidylyltransferase, catalyzing the second step. Phosphatidylethanolamine is also synthesized from phosphatidylserine in the mitochondrial membrane by phosphatidylserine decarboxylase. Phosphatidylethanolamine funnels into the methylation pathway in which phosphatidylethanolamine N-methyltransferase (PEMT) then catalyzes three sequential N-methylation steps to convert phosphatidylethanolamine to phosphatidylcholine. PEMT uses S-adenosyl-L-methionine as a methyl donor.

Reactions among these elements:
1. Ethanolamine + Adenosine triphosphate => O-Phosphoethanolamine + Adenosine diphosphate + Hydrogen Ion; enzyme: Choline/ethanolamine kinase (Chka)
2. Cytidine triphosphate + O-Phosphoethanolamine => Pyrophosphate + CDP-ethanolamine; enzyme: Ethanolamine-phosphate cytidylyltransferase (Pcyt2)
3. CDP-ethanolamine + DG(20:5(5Z,8Z,11Z,14Z,17Z)/18:1(9Z)/0:0) => Cytidine monophosphate + PE(20:5(5Z,8Z,11Z,14Z,17Z)/18:1(9Z)); enzyme: Choline/ethanolaminephosphotransferase
4. S-Adenosylmethionine + PE(20:5(5Z,8Z,11Z,14Z,17Z)/18:1(9Z)) => S-Adenosylhomocysteine + PE-NMe(20:5(5Z,8Z,11Z,14Z,17Z)/18:1(9Z)); enzyme: Phosphatidylethanolamine N-methyltransferase
5. PE-NMe(20:5(5Z,8Z,11Z,14Z,17Z)/18:1(9Z)) + S-Adenosylmethionine => PE-NMe2(20:5(5Z,8Z,11Z,14Z,17Z)/18:1(9Z)) + S-Adenosylhomocysteine; enzyme: Phosphatidylethanolamine N-methyltransferase
6. S-Adenosylmethionine + PE-NMe2(20:5(5Z,8Z,11Z,14Z,17Z)/18:1(9Z)) => S-Adenosylhomocysteine + PC(20:5(5Z,8Z,11Z,14Z,17Z)/18:1(9Z)); enzyme: Phosphatidylethanolamine N-methyltransferase
7. Choline + Adenosine triphosphate => Phosphorylcholine + Adenosine diphosphate; enzyme: Choline/ethanolamine kinase (Chka)
8. Phosphorylcholine + Cytidine triphosphate + Hydrogen Ion => CDP-Choline + Pyrophosphate; enzyme: Choline-phosphate cytidylyltransferase (Pcyt1a)
9. CDP-Choline + DG(20:5(5Z,8Z,11Z,14Z,17Z)/18:1(9Z)/0:0) => Cytidine monophosphate + Hydrogen Ion + PC(20:5(5Z,8Z,11Z,14Z,17Z)/18:1(9Z)); enzyme: Choline/ethanolaminephosphotransferase
10. PS(20:5(5Z,8Z,11Z,14Z,17Z)/18:1(9Z)) => PE(20:5(5Z,8Z,11Z,14Z,17Z)/18:1(9Z)) + Carbon dioxide; enzyme: Phosphatidylserine decarboxylase

Proteins:
Ethanolamine-phosphate cytidylyltransferase (Pcyt2, Q922E4); Phosphatidylethanolamine N-methyltransferase (Pemt, Q61907); Phosphatidylethanolamine N-methyltransferase (Pemt, Q8R0I1); Choline-phosphate cytidylyltransferase; Choline/ethanolamine kinase; Choline/EthanolaminePhosphoTransferase

Genes in the diagram:
Chka, Cept1

Metabolites:
Adenosine diphosphate; Adenosine triphosphate; Carbon dioxide; CDP-Choline; CDP-ethanolamine; Choline; Cytidine monophosphate; Cytidine triphosphate; DG(20:5(5Z,8Z,11Z,14Z,17Z)/18:1(9Z)/0:0); Ethanolamine; Hydrogen Ion; O-Phosphoethanolamine; PC(20:5(5Z,8Z,11Z,14Z,17Z)/18:1(9Z)); PE(20:5(5Z,8Z,11Z,14Z,17Z)/18:1(9Z)); PE-NMe(20:5(5Z,8Z,11Z,14Z,17Z)/18:1(9Z)); PE-NMe2(20:5(5Z,8Z,11Z,14Z,17Z)/18:1(9Z)); Phosphorylcholine; PS(20:5(5Z,8Z,11Z,14Z,17Z)/18:1(9Z)); Pyrophosphate; S-Adenosylhomocysteine; S-Adenosylmethionine